1295140.4 (emmamglass/PATHGENN): Glutathione metabolism
Organism: Haemophilus influenzae CGSHiCZ412602
6 reactions and 8 genes.
The model file names no subsystems; reactions are grouped by the subsystem or pathway that their identifiers have in BiGG, VMH, KEGG or MetaCyc, so a group may be only a fragment of its pathway.
The model names genes by KEGG entries, such as asl:Aeqsu_0045. These are probably homologs, not this organism's own genes.

1. S-adenosylmethioninamine:cadaverine 3-aminopropyltransferase, EC 2.5.1.16
   Cadaverine + S-Adenosylmethioninamine <-> Aminopropylcadaverine + H+ + 5-Methylthioadenosine  (cytosol)
   Genes: asl:Aeqsu_0045

2. Glutathione Reductase (Nadph), EC 1.6.4.2, 1.8.1.7
   Oxidized glutathione + NADPH + H+ <-> NADP + 2 GSH  (cytosol)
   Genes: hia:H733_0047

3. gamma-L-Glutamyl-L-cysteinyl-glycine:spermidine ligase (ADP-forming), EC 6.3.1.8, 6.3.1.9
   ATP + GSH + Spermidine -> Glutathionylspermidine + ADP + Phosphate + H+  (cytosol)
   Genes: azq:G3580_01035

4. gamma-L-Glutamyl-L-cysteinyl-glycine:spermidine amidase, EC 3.5.1.-, 3.5.1.78
   H2O + Glutathionylspermidine <-> GSH + Spermidine  (cytosol)
   Genes: azq:G3580_01035

5. Cytosol Aminopeptidase, EC 3.4.11.1, 3.4.11.2, 3.4.11.23
   R-S-Cysteinylglycine + H2O <-> R-S-Alanine + Glycine  (cytosol)
   Genes: tid:Thein_1728 or hia:H733_1202 or hia:H733_0582 or hia:H733_1570 or hia:H733_0780

6. L-cysteinylglycine dipeptidase, EC 3.4.11.1, 3.4.11.2, 3.4.11.23
   Cys-Gly + H2O <-> Glycine + L-Cysteine  (cytosol)
   Genes: tid:Thein_1728 or hia:H733_1202 or hia:H733_0582 or hia:H733_1570 or hia:H733_0780

Genes: asl:Aeqsu_0045, hia:H733_0047, azq:G3580_01035, tid:Thein_1728, hia:H733_1202, hia:H733_0582, hia:H733_1570, hia:H733_0780